A KEGG organism pathway
Organism: Tenacibaculum polynesiense (Prokaryotes > Bacteria > Bacteroidota > Tenacibaculum)
Genes are placed on KEGG's reference pathway by orthology. The organism may not use every step.
Only part of this genome's gene assignments is listed here.

Reaction sequence 1:
1) Glycerone phosphate <=> D-Glyceraldehyde 3-phosphate. D-Glyceraldehyde 3-phosphate <=> Glycerone phosphate (R01015, EC 5.3.1.1). Catalysed by triosephosphate isomerase (TIM): tpiA (T19A14A_3047).
2) D-Glyceraldehyde 3-phosphate <=> 3-Phospho-D-glyceroyl phosphate. D-Glyceraldehyde 3-phosphate + Orthophosphate + NAD+ <=> 3-Phospho-D-glyceroyl phosphate + NADH + H+ (R01061, EC 1.2.1.12). Catalysed by glyceraldehyde 3-phosphate dehydrogenase (phosphorylating): gapA (T19A14A_1248), gapA (T19A14A_1249), gap (T19A14A_2619).
3) 3-Phospho-D-glyceroyl phosphate <=> 3-Phospho-D-glycerate. ATP + 3-Phospho-D-glycerate <=> ADP + 3-Phospho-D-glyceroyl phosphate (R01512, EC 2.7.2.3). Catalysed by phosphoglycerate kinase: pgk (T19A14A_3594).
4) 3-Phospho-D-glycerate <=> 2-Phospho-D-glycerate. 2-Phospho-D-glycerate <=> 3-Phospho-D-glycerate (R01518, EC 5.4.2.12). Catalysed by 2,3-bisphosphoglycerate-independent phosphoglycerate mutase: gpmI (T19A14A_0662).
5) 2-Phospho-D-glycerate <=> Phosphoenolpyruvate. 2-Phospho-D-glycerate <=> Phosphoenolpyruvate + H2O (R00658, EC 4.2.1.11). Catalysed by enolase 1/2/3: eno (T19A14A_1083).
6) Phosphoenolpyruvate => Pyruvate. ATP + Pyruvate <=> ADP + Phosphoenolpyruvate (R00200, EC 2.7.1.40). Catalysed by pyruvate kinase: pyk (T19A14A_0325).

Reaction sequence 2:
1) 2-Oxoglutarate + Enzyme N6-(lipoyl)lysine => [Dihydrolipoyllysine-residue succinyltransferase] S-succinyldihydrolipoyllysine. 2-Oxoglutarate + Thiamin diphosphate <=> 3-Carboxy-1-hydroxypropyl-ThPP + CO2 (R00621, EC 1.2.4.2). Catalysed by 2-oxoglutarate dehydrogenase E1 component: sucA (T19A14A_0477). Then: 3-Carboxy-1-hydroxypropyl-ThPP + Enzyme N6-(lipoyl)lysine <=> [Dihydrolipoyllysine-residue succinyltransferase] S-succinyldihydrolipoyllysine + Thiamin diphosphate (R03316, EC 1.2.4.2). Catalysed by 2-oxoglutarate dehydrogenase E1 component: sucA. Alternatively: 2-Oxoglutarate + Enzyme N6-(lipoyl)lysine <=> [Dihydrolipoyllysine-residue succinyltransferase] S-succinyldihydrolipoyllysine + CO2 (R01700, EC 1.2.4.2). Catalysed by 2-oxoglutarate dehydrogenase E1 component: sucA.
2) [Dihydrolipoyllysine-residue succinyltransferase] S-succinyldihydrolipoyllysine => Succinyl-CoA + Enzyme N6-(dihydrolipoyl)lysine. Succinyl-CoA + Enzyme N6-(dihydrolipoyl)lysine <=> CoA + [Dihydrolipoyllysine-residue succinyltransferase] S-succinyldihydrolipoyllysine (R02570, EC 2.3.1.61). Catalysed by 2-oxoglutarate dehydrogenase E2 component (dihydrolipoamide succinyltransferase): sucB (T19A14A_0478), bfmBB (T19A14A_1767).
3) Enzyme N6-(dihydrolipoyl)lysine => Enzyme N6-(lipoyl)lysine. Enzyme N6-(dihydrolipoyl)lysine + NAD+ <=> Enzyme N6-(lipoyl)lysine + NADH + H+ (R07618, EC 1.8.1.4). Catalysed by dihydrolipoyl dehydrogenase: lpdA (T19A14A_2632), odhL (T19A14A_3154).
4) Succinyl-CoA <=> Succinate. ATP + Succinate + CoA <=> ADP + Orthophosphate + Succinyl-CoA (R00405, EC 6.2.1.5). Catalysed by succinyl-CoA synthetase alpha subunit: sucD (T19A14A_2112); succinyl-CoA synthetase beta subunit: sucC (T19A14A_1146).
5) Succinate <=> Fumarate. Quinone + Succinate <=> Hydroquinone + Fumarate (R02164, EC 1.3.5.1). Catalysed by succinate dehydrogenase flavoprotein subunit: T19A14A_0158; succinate dehydrogenase cytochrome b subunit: T19A14A_0159.
6) Fumarate <=> (S)-Malate. (S)-Malate <=> Fumarate + H2O (R01082, EC 4.2.1.2). Catalysed by fumarate hydratase, class II: fumC (T19A14A_2568).
7) (S)-Malate <=> Oxaloacetate. (S)-Malate + NAD+ <=> Oxaloacetate + NADH + H+ (R00342, EC 1.1.1.37). Catalysed by malate dehydrogenase: mdh (T19A14A_3093).

Reaction sequence 3 (genes listed for only part of it):
1) Oxaloacetate + Acetyl-CoA <=> Citrate. Citrate + CoA <=> Acetyl-CoA + H2O + Oxaloacetate (R00351, EC 2.3.3.1). Catalysed by citrate synthase: gltA (T19A14A_1084).
2) Citrate => Isocitrate. Reaction R01325 then R01900 or R01324.
3) Isocitrate => 2-Oxoglutarate. Isocitrate + NADP+ <=> Oxalosuccinate + NADPH + H+ (R01899, EC 1.1.1.42). Catalysed by isocitrate dehydrogenase: icd (T19A14A_1731). Then: Oxalosuccinate <=> 2-Oxoglutarate + CO2 (R00268, EC 1.1.1.42). Catalysed by isocitrate dehydrogenase: icd. Alternatively: Isocitrate + NADP+ <=> 2-Oxoglutarate + CO2 + NADPH + H+ (R00267, EC 1.1.1.42). Catalysed by isocitrate dehydrogenase: icd.

Reaction sequence 4 (genes listed for only part of it):
1) alpha-D-Glucose => alpha-D-Glucose 6-phosphate. Reaction R01786 or R02189 or R09085.
2) alpha-D-Glucose 6-phosphate <=> D-Fructose 6-phosphate (R13199, EC 5.3.1.9). Catalysed by glucose-6-phosphate isomerase: pgi (T19A14A_3604).
3) D-Fructose 6-phosphate => D-Fructose 1,6-bisphosphate. ATP + D-Fructose 6-phosphate <=> ADP + D-Fructose 1,6-bisphosphate (R00756, EC 2.7.1.11). Catalysed by 6-phosphofructokinase 1: pfkA (T19A14A_1247).
4) D-Fructose 1,6-bisphosphate <=> Glycerone phosphate + D-Glyceraldehyde 3-phosphate (R01068, EC 4.1.2.13). Catalysed by fructose-bisphosphate aldolase, class II: fbaA (T19A14A_0865).
5) Glycerone phosphate <=> D-Glyceraldehyde 3-phosphate. Reaction R01015 (tpiA), as in step 1 of reaction sequence 1.
6) D-Glyceraldehyde 3-phosphate <=> 3-Phospho-D-glyceroyl phosphate. Reaction R01061 (gapA, gap), as in step 2 of reaction sequence 1.
7) 3-Phospho-D-glyceroyl phosphate <=> 3-Phospho-D-glycerate. Reaction R01512 (pgk), as in step 3 of reaction sequence 1.
8) 3-Phospho-D-glycerate <=> 2-Phospho-D-glycerate. Reaction R01518 (gpmI), as in step 4 of reaction sequence 1.
9) 2-Phospho-D-glycerate <=> Phosphoenolpyruvate. Reaction R00658 (eno), as in step 5 of reaction sequence 1.
10) Phosphoenolpyruvate => Pyruvate. Reaction R00200 (pyk), as in step 6 of reaction sequence 1.

Reaction sequence 5 (genes listed for only part of it):
1) CO2 + D-Ribulose 1,5-bisphosphate => 3-Phospho-D-glycerate. Reaction R00024.
2) 3-Phospho-D-glycerate <=> 3-Phospho-D-glyceroyl phosphate. Reaction R01512 (pgk), as in step 3 of reaction sequence 1.
3) 3-Phospho-D-glyceroyl phosphate <=> D-Glyceraldehyde 3-phosphate. Reaction R01061 (gapA, gap), as in step 2 of reaction sequence 1.
4) D-Glyceraldehyde 3-phosphate <=> Glycerone phosphate. Reaction R01015 (tpiA), as in step 1 of reaction sequence 1.
5) D-Glyceraldehyde 3-phosphate + Glycerone phosphate <=> D-Fructose 1,6-bisphosphate. Reaction R01068 (fbaA), as in step 4 of reaction sequence 4.
6) D-Fructose 1,6-bisphosphate => D-Fructose 6-phosphate. D-Fructose 1,6-bisphosphate + H2O <=> D-Fructose 6-phosphate + Orthophosphate (R00762, EC 3.1.3.11). Catalysed by fructose-1,6-bisphosphatase I: fbp (T19A14A_0415).
7) D-Fructose 6-phosphate + D-Glyceraldehyde 3-phosphate <=> D-Erythrose 4-phosphate + D-Xylulose 5-phosphate. Reaction R01067.
8) D-Erythrose 4-phosphate + Glycerone phosphate => Sedoheptulose 1,7-bisphosphate. Sedoheptulose 1,7-bisphosphate <=> Glycerone phosphate + D-Erythrose 4-phosphate (R01829, EC 4.1.2.13). Catalysed by fructose-bisphosphate aldolase, class II: fbaA.
9) From the product of step 7: D-Erythrose 4-phosphate + D-Fructose 6-phosphate <=> Sedoheptulose 7-phosphate + D-Glyceraldehyde 3-phosphate. Sedoheptulose 7-phosphate + D-Glyceraldehyde 3-phosphate <=> D-Erythrose 4-phosphate + D-Fructose 6-phosphate (R08575, EC 2.2.1.2). Catalysed by transaldolase: tal (T19A14A_1098).
10) From the product of step 8: Sedoheptulose 1,7-bisphosphate => Sedoheptulose 7-phosphate. Reaction R01845.
11) Sedoheptulose 7-phosphate + D-Glyceraldehyde 3-phosphate <=> D-Ribose 5-phosphate + D-Xylulose 5-phosphate. Reaction R01641.
12) D-Ribose 5-phosphate <=> D-Ribulose 5-phosphate (R01056, EC 5.3.1.6). Catalysed by ribose 5-phosphate isomerase B: ywlF (T19A14A_0097).
13) From the product of step 11: D-Xylulose 5-phosphate <=> D-Ribulose 5-phosphate. Reaction R01529.
14) D-Ribulose 5-phosphate => D-Ribulose 1,5-bisphosphate. Reaction R01523.

Reaction sequence 6 (genes listed for only part of it):
1) Glycine + Lipoylprotein => [Protein]-S8-aminomethyldihydrolipoyllysine + CO2. Reaction R03425.
2) [Protein]-S8-aminomethyldihydrolipoyllysine + Tetrahydrofolate <=> Dihydrolipoylprotein + 5,10-Methylenetetrahydrofolate + Ammonia (R04125, EC 2.1.2.10). Catalysed by glycine cleavage system T protein (aminomethyltransferase): gcvT (T19A14A_1924).
3) Dihydrolipoylprotein => Lipoylprotein. Dihydrolipoylprotein + NAD+ <=> Lipoylprotein + NADH + H+ (R03815, EC 1.8.1.4). Catalysed by dihydrolipoyl dehydrogenase: lpdA, odhL.
4) From the substrate of step 2: Glycine + Tetrahydrofolate => Ammonia + 5,10-Methylenetetrahydrofolate. Glycine + Tetrahydrofolate + NAD+ <=> 5,10-Methylenetetrahydrofolate + Ammonia + CO2 + NADH + H+ (R01221, EC 1.4.1.27). Catalysed by dihydrolipoyl dehydrogenase: lpdA, odhL; glycine cleavage system T protein (aminomethyltransferase): gcvT; glycine cleavage system H protein: gcvH (T19A14A_3569).

Reaction sequence 7 (genes listed for only part of it):
1) Phosphoenolpyruvate => Oxaloacetate. Orthophosphate + Oxaloacetate <=> H2O + Phosphoenolpyruvate + CO2 (R00345, EC 4.1.1.31). Catalysed by phosphoenolpyruvate carboxylase: T19A14A_3260.
2) Oxaloacetate <=> L-Aspartate. Reaction R00355.
3) L-Aspartate <=> Oxaloacetate. Reaction R00355.
4) Oxaloacetate => Phosphoenolpyruvate. ATP + Oxaloacetate <=> ADP + Phosphoenolpyruvate + CO2 (R00341, EC 4.1.1.49). Catalysed by phosphoenolpyruvate carboxykinase (ATP): pckA (T19A14A_0809).

Further reactions:
Acetyl-CoA => Malonyl-CoA. ATP + Acetyl-CoA + HCO3- <=> ADP + Orthophosphate + Malonyl-CoA (R00742, EC 6.4.1.2). Catalysed by acetyl-CoA carboxylase, biotin carboxylase subunit: accC (T19A14A_3279); acetyl-CoA carboxylase carboxyl transferase subunit beta: accD (T19A14A_0864); acetyl-CoA carboxylase biotin carboxyl carrier protein: accB (T19A14A_3278).
Propanoyl-CoA => (S)-Methylmalonyl-CoA. ATP + Propanoyl-CoA + HCO3- <=> ADP + Orthophosphate + (S)-Methylmalonyl-CoA (R01859, EC 6.4.1.3). Catalysed by propionyl-CoA carboxylase beta subunit: pccB (T19A14A_3490).
(S)-3-Hydroxybutanoyl-CoA <=> Acetoacetyl-CoA. (S)-3-Hydroxybutanoyl-CoA + NAD+ <=> Acetoacetyl-CoA + NADH + H+ (R01975, EC 1.1.1.35). Catalysed by 3-hydroxyacyl-CoA dehydrogenase: fadN (T19A14A_2994).
Acetoacetyl-CoA <=> Acetyl-CoA. 2 Acetyl-CoA <=> CoA + Acetoacetyl-CoA (R00238, EC 2.3.1.9). Catalysed by acetyl-CoA C-acetyltransferase: phaA (T19A14A_2493).
Pyruvate => Oxaloacetate. ATP + Pyruvate + HCO3- <=> ADP + Orthophosphate + Oxaloacetate (R00344, EC 6.4.1.1). Catalysed by pyruvate carboxylase subunit A: pycA (T19A14A_3491).
Glycine => L-Serine. 5,10-Methylenetetrahydrofolate + Glycine + H2O <=> Tetrahydrofolate + L-Serine (R00945, EC 2.1.2.1). Catalysed by glycine hydroxymethyltransferase: glyA (T19A14A_2069).
Acetate => Acetyl-CoA. ATP + Acetate + CoA <=> AMP + Diphosphate + Acetyl-CoA (R00235, EC 6.2.1.1). Catalysed by acetyl-CoA synthetase: acs (T19A14A_1855).
Formate + Tetrahydrofolate => 10-Formyltetrahydrofolate. Tetrahydrofolate + Formate + ATP <=> ADP + Orthophosphate + 10-Formyltetrahydrofolate (R00943, EC 6.3.4.3). Catalysed by formate--tetrahydrofolate ligase: fhs (T19A14A_0589).
10-Formyltetrahydrofolate => 5,10-Methenyltetrahydrofolate. 5,10-Methenyltetrahydrofolate + H2O <=> 10-Formyltetrahydrofolate + H+ (R01655, EC 3.5.4.9). Catalysed by methylenetetrahydrofolate dehydrogenase (NADP+) / methenyltetrahydrofolate cyclohydrolase: folD (T19A14A_1830).
5,10-Methenyltetrahydrofolate => 5,10-Methylenetetrahydrofolate. 5,10-Methylenetetrahydrofolate + NADP+ <=> 5,10-Methenyltetrahydrofolate + NADPH (R01220, EC 1.5.1.5). Catalysed by methylenetetrahydrofolate dehydrogenase (NADP+) / methenyltetrahydrofolate cyclohydrolase: folD.
3-Phosphonooxypyruvate => O-Phospho-L-serine. O-Phospho-L-serine + 2-Oxoglutarate <=> 3-Phosphonooxypyruvate + L-Glutamate (R04173, EC 2.6.1.52). Catalysed by phosphoserine aminotransferase: serC (T19A14A_2217).
Pyruvate => Acetyl-CoA. Pyruvate + CoA + NAD+ <=> Acetyl-CoA + CO2 + NADH + H+ (R00209, EC 1.2.1.104). Catalysed by pyruvate dehydrogenase E1 component subunit alpha: pdhA (T19A14A_1393); dihydrolipoyl dehydrogenase: lpdA, odhL; pyruvate dehydrogenase E2 component (dihydrolipoyllysine-residue acetyltransferase): pdhC (T19A14A_1392).
2-Oxoglutarate => Succinyl-CoA. 2-Oxoglutarate + CoA + NAD+ <=> Succinyl-CoA + CO2 + NADH + H+ (R08549, EC 1.2.1.105). Catalysed by 2-oxoglutarate dehydrogenase E1 component: sucA; dihydrolipoyl dehydrogenase: lpdA, odhL; 2-oxoglutarate dehydrogenase E2 component (dihydrolipoamide succinyltransferase): sucB, bfmBB.
alpha-D-Glucose 6-phosphate <=> beta-D-Fructose 6-phosphate (R02740, EC 5.3.1.9). Catalysed by glucose-6-phosphate isomerase: pgi.

Name of this pathway: Carbon metabolism - Tenacibaculum polynesiense
KEGG pathway tpoy01200
Class: Pathway map

Carbon metabolism is the most basic aspect of life. This map presents an overall view of central carbon metabolism, where the number of carbons is shown for each compound denoted by a circle, excluding a cofactor (CoA, CoM, THF, or THMPT) that is replaced by an asterisk. The map contains carbon utilization pathways of glycolysis (map00010), pentose phosphate pathway (map00030), and citrate cycle (map00020), and six known carbon fixation pathways (map00710 and map00720) as well as some pathways of methane metabolism (map00680). The six carbon fixation pathways are: (1) reductive pentose phosphate cycle (Calvin cycle) in plants and cyanobacteria that perform oxygenic photosynthesis, (2) reductive citrate cycle in photosynthetic green sulfur bacteria and some chemolithoautotrophs, (3) 3-hydroxypropionate bi-cycle in photosynthetic green nonsulfur bacteria, two variants of 4-hydroxybutyrate pathways in Crenarchaeota called (4) hydroxypropionate-hydroxybutyrate cycle and (5) dicarboxylate-hydroxybutyrate cycle, and (6) reductive acetyl-CoA pathway in methanogenic bacteria.

Modules complete in this genome:
Citrate cycle, first carbon oxidation, oxaloacetate => 2-oxoglutarate (M00010)
Citrate cycle, second carbon oxidation, 2-oxoglutarate => oxaloacetate (M00011)
Glyoxylate cycle (M00012)
Glycolysis, core module involving three-carbon compounds (M00002)
Pentose phosphate pathway, non-oxidative phase, fructose-6P => ribose-5P (M00007)
CAM (Crassulacean acid metabolism), dark (M00168)
